# Cardiolipin Biosynthesis CL(i-13:0/i-12:0/i-24:0/i-19:0) (SMP0057202, PW058123)

Organism: Homo sapiens
Category: Disease

## Summary
Cardiolipin (CL) is an important component of the inner mitochondrial membrane where it constitutes about 20% of the total lipid composition. It is essential for the optimal function of numerous enzymes that are involved in mitochondrial energy metabolism. (Wikipedia) Cardiolipin biosynthesis occurs mainly in the mitochondria, but there also exists an alternative synthesis route for CDP-diacylglycerol that takes place in the endoplasmic reticulum. This second route may supplement this pathway. All membrane-localized enzymes are coloured dark green in the image. First, dihydroxyacetone phosphate (or glycerone phosphate) from glycolysis is used by the cytosolic enzyme glycerol-3-phosphate dehydrogenase [NAD(+)] to synthesize sn-glycerol 3-phosphate. Second, the mitochondrial outer membrane enzyme glycerol-3-phosphate acyltransferase esterifies an acyl-group to the sn-1 position of sn-glycerol 3-phosphate to form 1-acyl-sn-glycerol 3-phosphate (lysophosphatidic acid or LPA). Third, the enzyme 1-acyl-sn-glycerol-3-phosphate acyltransferase converts LPA into phosphatidic acid (PA or 1,2-diacyl-sn-glycerol 3-phosphate) by esterifying an acyl-group to the sn-2 position of the glycerol backbone. PA is then transferred to the inner mitochondrial membrane to continue cardiolipin synthesis. Fourth, magnesium-dependent phosphatidate cytidylyltransferase catalyzes the conversion of PA into CDP-diacylglycerol. Fifth, CDP-diacylglycerol--glycerol-3-phosphate 3-phosphatidyltransferase synthesizes phosphatidylglycerophosphate (PGP). Sixth, phosphatidylglycerophosphatase and protein-tyrosine phosphatase dephosphorylates PGP to form phosphatidylglycerol (PG). Last, cardiolipin synthase catalyzes the synthesis of cardiolipin by transferring a phosphatidyl group from a second CDP-diacylglycerol to PG. It requires a divalent metal cation cofactor. Newly synthesized cardiolipins undergo remodeling, a process carried out by the enzyme tafazzin. A mutated tafazzin gene disrupts this post-synthetic remodeling and causes Barth syndrome (BTHS), an X-linked human disease (PMID: 16973164). BTHS patients seem to lack acyl specificity and consequently, many potential cardiolipin species can exist (PMID: 16226238).

## Reactions and transport
1. NADH + Dihydroxyacetone phosphate + Hydrogen Ion => NAD + Glycerol 3-phosphate; catalysed by Glycerol-3-phosphate dehydrogenase [NAD(+)], cytoplasmic (GPD1)
2. Isotridecanoyl-CoA + Glycerol 3-phosphate => Coenzyme A + LPA(i-13:0/0:0); catalysed by Glycerol-3-phosphate acyltransferase 1, mitochondrial (GPAM)
3. LPA(i-13:0/0:0) + Isododecanoyl-CoA => Coenzyme A + PA(i-13:0/i-12:0); catalysed by 1-acyl-sn-glycerol-3-phosphate acyltransferase epsilon (AGPAT5)
4. Cytidine triphosphate + PA(i-13:0/i-12:0) => CDP-DG(i-13:0/i-12:0) + Pyrophosphate; catalysed by Phosphatidate cytidylyltransferase 2 (CDS2); EC 2.7.7.41
5. CDP-DG(i-13:0/i-12:0) + Glycerol 3-phosphate => Cytidine monophosphate + PGP(i-13:0/i-12:0); catalysed by CDP-diacylglycerol--glycerol-3-phosphate 3-phosphatidyltransferase, mitochondrial (PGS1); EC 2.7.8.5
6. Water + PGP(i-13:0/i-12:0) => PG(i-13:0/i-12:0) + Phosphate; catalysed by Phosphatidylglycerophosphatase and protein-tyrosine phosphatase 1 (PTPMT1)
7. CDP-DG(i-24:0/i-19:0) + PG(i-13:0/i-12:0) => Cytidine monophosphate + CL(i-13:0/i-12:0/i-24:0/i-19:0); catalysed by Cardiolipin synthase (CRLS1)

## Linked pathways
Glycolysis via Dihydroxyacetone phosphate

## Proteins
Phosphatidate cytidylyltransferase 2 (CDS2, O95674); Cardiolipin synthase (CRLS1, Q9UJA2); CDP-diacylglycerol--glycerol-3-phosphate 3-phosphatidyltransferase, mitochondrial (PGS1, Q32NB8); Glycerol-3-phosphate acyltransferase 1, mitochondrial (GPAM, Q9HCL2); Glycerol-3-phosphate dehydrogenase [NAD(+)], cytoplasmic (GPD1, P21695); Phosphatidylglycerophosphatase and protein-tyrosine phosphatase 1 (PTPMT1, Q8WUK0); 1-acyl-sn-glycerol-3-phosphate acyltransferase epsilon (AGPAT5, Q9NUQ2)

## Metabolites
CDP-DG(i-13:0/i-12:0); CDP-DG(i-24:0/i-19:0); CL(i-13:0/i-12:0/i-24:0/i-19:0); Coenzyme A; Cytidine monophosphate; Cytidine triphosphate; Dihydroxyacetone phosphate; Glycerol 3-phosphate; Hydrogen Ion; Isododecanoyl-CoA; Isotridecanoyl-CoA; LPA(i-13:0/0:0); NAD; NADH; PA(i-13:0/i-12:0); PG(i-13:0/i-12:0); PGP(i-13:0/i-12:0); Phosphate; Pyrophosphate; Water

## References
PMID 16678169, PMID 21173190, PMID 22409430, PMID 18238778, PMID 16460752, PMID 24549054, PMID 7772607, PMID 14702039, PMID 17974005